N-glycan biosynthesis in Saccharomyces cerevisiae S288C
Subsystem of The Consensus Genome-Scale Metabolic Model of Yeast (hongzhonglu/digital_cell_course), a genome-scale metabolic model of Saccharomyces cerevisiae S288C. It holds 11 reactions and 20 genes.

- beta-D-mannosyldiacetylchitobiosyldiphosphodolichol + GDP-alpha-D-mannose + H+ -> alpha-D-mannosyl-beta-D-mannosyldiacetylchitobiosyldiphosphodolichol + GDP in the Golgi. alpha 1,2-mannosyltransferase (EC 2.4.1.-), encoded by KTR4 [YBR199W] or KTR3 [YBR205W] or KRE2 [YDR483W] or YUR1 [YJL139C] or KTR2 [YKR061W] or KTR5 [YNL029C] or KTR1 [YOR099W] or KTR6 [YPL053C]. PMID 14752117, 21623372, 8631921, 9020857. KEGG R05002; MetaNetX MNXR109280. model.S(604,171) curated (PR #222)
- dolichyl phosphate [cytoplasm] + GDP-alpha-D-mannose [cytoplasm] -> dolichyl D-mannosyl phosphate [endoplasmic reticulum] + GDP [cytoplasm] + H+ [cytoplasm]. dolichyl-phosphate D-mannosyltransferase (EC 2.4.1.83), encoded by DPM1 [YPR183W]. KEGG R01009; MetaNetX MNXR106788. model.S(601,318) curated (PR #222)
- dolichyl D-mannosyl phosphate -> dolichyl phosphate + mannan in the endoplasmic reticulum. dolichyl-phosphate-mannose--protein mannosyltransferase (EC 2.4.1.109), encoded by (PMT2 [YAL023C] and PMT1 [YDL095W]) or PMT5 [YDL093W] or PMT4 [YJR143C] or PMT3 [YOR321W]. MetaNetX MNXR136057. model.S(602,319) curated (PR #222)
- dolichyl phosphate + UDP-N-acetyl-alpha-D-glucosamine <-> N-Acetyl-D-glucosaminyldiphosphodolichol + UMP in the endoplasmic reticulum. UDP-N-acetyl-D-glucosamine:dolichyl-phosphate N-acetyl-D-glucosamine phosphotransferase (EC 2.7.8.15), encoded by ALG7 [YBR243C]. KEGG R01007; MetaNetX MNXR106786. added after new annotation (PR #142)
- dolichyl D-mannosyl phosphate + G10595 <-> dolichyl phosphate + G10596 in the endoplasmic reticulum. Alpha-1,2-mannosyltransferase ALG9 (EC 2.4.1.259) (EC 2.4.1.261) (Asparagine-linked glycosylation protein 9) (Dol-P-Man:Man(6)GlcNAc(2)-PP-Dol alpha-1,2-mannosyltransferase) (Dol-P-Man:Man(8)GlcNAc(2)-PP-Dol alpha-1,2-mannosyltransferase), encoded by ALG9 [YNL219C]. KEGG R06259; MetaNetX MNXR110093. added after new annotation (PR #142) | model.S(602,3674) curated (PR #222)
- dolichyl D-mannosyl phosphate + G10597 <-> dolichyl phosphate + G00007 in the endoplasmic reticulum. Alpha-1,2-mannosyltransferase ALG9 (EC 2.4.1.259) (EC 2.4.1.261) (Asparagine-linked glycosylation protein 9) (Dol-P-Man:Man(6)GlcNAc(2)-PP-Dol alpha-1,2-mannosyltransferase) (Dol-P-Man:Man(8)GlcNAc(2)-PP-Dol alpha-1,2-mannosyltransferase), encoded by ALG9 [YNL219C]. KEGG R06261; MetaNetX MNXR110095. added after new annotation (PR #142)
- dolichyl D-mannosyl phosphate + G10596 <-> dolichyl phosphate + G10597 in the endoplasmic reticulum. Dol-P-Man:Man(7)GlcNAc(2)-PP-Dol alpha-1,6-mannosyltransferase (EC 2.4.1.260) (Asparagine-linked glycosylation protein 12) (Dolichyl-P-Man:Man(7)GlcNAc(2)-PP-dolichyl-alpha-1,6-mannosyltransferase) (Extracellular mutant protein 39) (Mannosyltransferase ALG12), encoded by ALG12 [YNR030W]. KEGG R06260; MetaNetX MNXR110094. added after new annotation (PR #142)
- H+ + Dolichyl beta-D-glucosyl phosphate + G00007 <-> dolichyl phosphate + G10598 in the endoplasmic reticulum. dolichyl beta-D-glucosyl phosphate:D-Man-alpha-(1->2)-D-Man-alpha-(1->2)-D-Man-alpha-(1->3)-[D-Man-alpha-(1->2)-D-Man-alpha-(1->3)-[D-Man-alpha-(1->2)-D-Man-alpha-(1->6)]-D-Man-alpha-(1->6)]-D-Man-beta-(1->4)-D-GlcNAc-beta-(1->4)-D-GlcNAc-diphosphodolichol alpha-1,3-glucosyltransferase (EC 2.4.1.267), encoded by ALG6 [YOR002W]. KEGG R06262; MetaNetX MNXR110096. added after new annotation (PR #142) | model.S(602,3681) curated (PR #222)
- GDP-alpha-D-mannose + G10694 <-> H+ + GDP + G01813 in the endoplasmic reticulum. Initiation-specific alpha-1,6-mannosyltransferase (EC 2.4.1.232) (Outer chain elongation protein 1), encoded by OCH1 [YGL038C]. KEGG R08599; MetaNetX MNXR112120. added after new annotation (PR #142)
- 2 GDP-alpha-D-mannose + G00005 <-> 2 H+ + 2 GDP + G10526 in the endoplasmic reticulum. GDP-mannose:glycolipid 1,2-alpha-D-mannosyltransferase (EC 2.4.1.131), encoded by ALG11 [YNL048W]. KEGG R06127; MetaNetX MNXR110030. added after new annotation (PR #142)
- 2 GDP-alpha-D-mannose + G10526 <-> 2 H+ + 2 GDP + G00006 in the endoplasmic reticulum. GDP-mannose:glycolipid 1,2-alpha-D-mannosyltransferase (EC 2.4.1.131), encoded by ALG11 [YNL048W]. KEGG R06128; MetaNetX MNXR110031. added after new annotation (PR #142)